Alternate Carbon Metabolism in Nitrosomonas europaea
Subsystem of iGC535_HCO3High (abzuniga22/gem3), a genome-scale metabolic model of Nitrosomonas europaea. It holds 13 reactions and 14 genes.

1. UDPglucose 4-epimerase, EC 5.1.3.2
   UDPglucose <=> UDPgalactose  (cytosol)
   Genes: (ALW85_RS02645) and (ALW85_RS03550)

2. 3-oxoadipyl-CoA thiolase, EC 2.3.1.16, 2.3.1.174
   CoA + 3-Oxoadipyl-CoA => Acetyl-CoA + Succinyl-CoA  (cytosol)
   Genes: (ALW85_RS07980) or (ALW85_RS11820)
   Note: Reaction included by getModelFromHomology

3. Acetate-CoA ligase (ADP-forming), EC 6.2.1.13
   ATP + CoA + Propionate (n-C3:0) => ADP + Phosphate + Propanoyl-CoA  (cytosol)
   Genes: ALW85_RS12210
   Note: Reaction included by getModelFromHomology

4. Aldehyde dehydrogenase (acetaldehyde, NADP), EC 1.2.1.-, 1.2.1.4, 1.2.1.5
   Acetaldehyde + H2O + NADP+ => Acetate + 2 H+ + NADPH  (cytosol)
   Genes: ALW85_RS10410
   Note: Reaction included by getModelFromHomology

5. Glycerol-2-phosphate phosphatase, EC 3.1.3.19
   H2O + Glycerol 2-phosphate => Glycerol + Phosphate  (cytosol)
   Genes: ALW85_RS10165
   Note: Reaction included by getModelFromHomology

6. Glycerol kinase, EC 2.7.1.30
   ATP + Glycerol => ADP + Glycerol 3-phosphate + H+  (cytosol)
   Genes: ALW85_RS01085
   Note: Reaction included by getModelFromHomology

7. Alcohol dehydrogenase (glycerol), EC 1.1.1.21, 1.1.1.72
   H+ + NADH + D-Glyceraldehyde <=> Glycerol + NAD+  (cytosol)
   Genes: ALW85_RS04745
   Note: Reaction included by getModelFromHomology

8. Glycolate oxidase
   Menaquinone 8 + Glycolate => Menaquinol 8 + Glyoxylate  (cytosol)
   Genes: ALW85_RS03525 and ALW85_RS03520 and ALW85_RS03530
   Note: Reaction included by getModelFromHomology

9. Glycolate oxidase
   Glycolate + 2-Demethylmenaquinone 8 => 2-Demethylmenaquinol 8 + Glyoxylate  (cytosol)
   Genes: ALW85_RS03525 and ALW85_RS03530 and ALW85_RS03520
   Note: Reaction included by getModelFromHomology

10. Lacaldehyde reductase (S-propane-1,2-diol forming)
   H+ + L-Lactaldehyde + NADPH => (S)-Propane-1,2-diol + NADP+  (cytosol)
   Genes: ALW85_RS04295
   Note: Reaction included by getModelFromHomology

11. 3-oxo-5,6-dehydrosuberyl-CoA thiolase, EC 2.3.1.223
   CoA + 3-oxo-5,6-dehydrosuberyl-CoA => Acetyl-CoA + 2,3-dehydroadipyl-CoA  (cytosol)
   Genes: ALW85_RS11820
   Note: Reaction included by getModelFromHomology

12. Propane-1,2-diol:NADP+ 1-oxidoreductase, EC 1.1.1
   H+ + NADPH + D-Lactaldehyde => NADP+ + (R)-Propane-1,2-diol  (cytosol)
   Genes: ALW85_RS04295
   Note: Reaction included by getModelFromHomology

13. Mannose-6-phosphate isomerase, EC 5.3.1.8
   D-Mannose 6-phosphate <=> D-Fructose 6-phosphate  (cytosol)
   Genes: ALW85_RS11755
   Note: Reaction included by getModelFromHomology

Genes: ALW85_RS02645, ALW85_RS03550, ALW85_RS07980, ALW85_RS11820, ALW85_RS12210, ALW85_RS10410, ALW85_RS10165, ALW85_RS03525, ALW85_RS03520, ALW85_RS03530, ALW85_RS01085, ALW85_RS04295, ALW85_RS04745, ALW85_RS11755